Nitrogen metabolism in Alteromonas macleodii
Subsystem of MIT1002_PriorityList_SEED_model (C-CoMP-STC/GEM-mit1002), a genome-scale metabolic model of Alteromonas macleodii. It holds 4 reactions and 4 genes.
The model file names no subsystems; reactions are grouped by the subsystem or pathway that their identifiers have in BiGG, VMH, KEGG or MetaCyc, so a group may be only a fragment of its pathway.

1. ammonium-hydroxide:NADP+ oxidoreductase (rxn00568_c0), EC 1.6.6.-, 1.7.1.15, 1.7.1.4
   3 NADH + 5 H+ + Nitrite -> 2 H2O + 3 NAD + NH3  (cytosol_0)
   Genes: MIT1002_00699 or MIT1002_00698

2. carbonate hydro lyase carbon dioxide forming (rxn00102_c0), EC 4.2.1.1
   H+ + H2CO3 <-> H2O + CO2  (cytosol_0)
   Genes: MIT1002_01121

3. Cyanate C-N-lyase (rxn02529_c0), EC 4.2.1.104
   H+ + H2CO3 + Cyanate <-> CO2 + Carbamate  (cytosol_0)
   Genes: MIT1002_01527

4. carbamate hydro-lyase (rxn05064_c0), EC 3.5.1.110, 4.2.1.104
   2 H+ + Carbamate -> CO2 + NH3  (cytosol_0)
   Genes: MIT1002_01527

Genes: MIT1002_00699, MIT1002_00698, MIT1002_01121, MIT1002_01527